One subsystem of ecModel_batch (SysBioChalmers/EnzymeConstrained_humanModels), a genome-scale metabolic model of Homo sapiens: 416 reactions and 88 genes (part 1 of 2).

1. (arm)
   ADP + H2O → pmet_HMR_3998  (cytosol)
   Genes: ENTPD2 or ENTPD1 or CANT1 or ENTPD5 or ENTPD4 or ENTPD6

2. (No1)
   pmet_HMR_3998 [cytosol] + 0.0028935 prot_Q9Y5L3 [extracellular] → AMP [cytosol] + H+ [cytosol] + Pi [cytosol]
   Genes: ENTPD2

3. (No2)
   pmet_HMR_3998 [cytosol] + 3.5935e-06 prot_P49961 [extracellular] → AMP [cytosol] + H+ [cytosol] + Pi [cytosol]
   Genes: ENTPD1

4. (No3)
   pmet_HMR_3998 [cytosol] + 1.1671e-06 prot_Q8WVQ1 [extracellular] → AMP [cytosol] + H+ [cytosol] + Pi [cytosol]
   Genes: CANT1

5. (No4)
   pmet_HMR_3998 [cytosol] + 1.1671e-06 prot_O75356 [extracellular] → AMP [cytosol] + H+ [cytosol] + Pi [cytosol]
   Genes: ENTPD5

6. (No5)
   pmet_HMR_3998 [cytosol] + 1.1671e-06 prot_Q9Y227 [extracellular] → AMP [cytosol] + H+ [cytosol] + Pi [cytosol]
   Genes: ENTPD4

7. (No6)
   pmet_HMR_3998 [cytosol] + 1.1671e-06 prot_O75354 [extracellular] → AMP [cytosol] + H+ [cytosol] + Pi [cytosol]
   Genes: ENTPD6

8. (arm)
   ATP → pmet_HMR_4000  (cytosol)
   Genes: ADCY7 or ADCY3 or NPR2

9. (No1)
   pmet_HMR_4000 [cytosol] + 8.1699e-06 prot_P51828 [extracellular] → cAMP [cytosol] + PPi [cytosol]
   Genes: ADCY7

10. (arm)
   cAMP + H2O → pmet_HMR_4014  (cytosol)
   Genes: PDE4A or PDE8A or PDE8B or PDE4D or PDE1B or IL18BP or PDE5A or PDE6D or PDE9A or PDE4B or PDE7A

11. (No1)
   pmet_HMR_4014 [cytosol] + 4.1459e-05 prot_P27815 [extracellular] → AMP [cytosol] + H+ [cytosol]
   Genes: PDE4A

12. (No2)
   pmet_HMR_4014 [cytosol] + 4.1459e-05 prot_O60658 [extracellular] → AMP [cytosol] + H+ [cytosol]
   Genes: PDE8A

13. (No3)
   pmet_HMR_4014 [cytosol] + 4.1459e-05 prot_O95263 [extracellular] → AMP [cytosol] + H+ [cytosol]
   Genes: PDE8B

14. (No4)
   pmet_HMR_4014 [cytosol] + 4.1459e-05 prot_Q08499 [extracellular] → AMP [cytosol] + H+ [cytosol]
   Genes: PDE4D

15. (No5)
   pmet_HMR_4014 [cytosol] + 4.8991e-07 prot_Q01064 [extracellular] → AMP [cytosol] + H+ [cytosol]
   Genes: PDE1B

16. (No6)
   pmet_HMR_4014 [cytosol] + 4.1459e-05 prot_O95998 [extracellular] → AMP [cytosol] + H+ [cytosol]
   Genes: IL18BP

17. (No7)
   pmet_HMR_4014 [cytosol] + 6.3131e-08 prot_O76074 [extracellular] → AMP [cytosol] + H+ [cytosol]
   Genes: PDE5A

18. (No8)
   pmet_HMR_4014 [cytosol] + 4.1459e-05 prot_O43924 [extracellular] → AMP [cytosol] + H+ [cytosol]
   Genes: PDE6D

19. (No9)
   pmet_HMR_4014 [cytosol] + 6.3131e-08 prot_O76083 [extracellular] → AMP [cytosol] + H+ [cytosol]
   Genes: PDE9A

20. (No10)
   pmet_HMR_4014 [cytosol] + 4.1459e-05 prot_Q07343 [extracellular] → AMP [cytosol] + H+ [cytosol]
   Genes: PDE4B

21. (No11)
   pmet_HMR_4014 [cytosol] + 4.1459e-05 prot_Q13946 [extracellular] → AMP [cytosol] + H+ [cytosol]
   Genes: PDE7A

22. (No2)
   pmet_HMR_4000 [cytosol] + 8.1699e-06 prot_O60266 [extracellular] → cAMP [cytosol] + PPi [cytosol]
   Genes: ADCY3

23. (No3)
   pmet_HMR_4000 [cytosol] + 9.6787e-06 prot_P20594 [extracellular] → cAMP [cytosol] + PPi [cytosol]
   Genes: NPR2

24. (arm)
   2 ADP → pmet_HMR_4002  (cytosol)
   Genes: AK2 or AK6 or AK1 or AK7 or AK3 or AK9 or AK4 or TAF9

25. (No1)
   pmet_HMR_4002 [cytosol] + 7.0952e-07 prot_P54819 [extracellular] → AMP [cytosol] + ATP [cytosol]
   Genes: AK2

26. (No2)
   pmet_HMR_4002 [cytosol] + 7.0952e-07 prot_Q9Y3D8 [extracellular] → AMP [cytosol] + ATP [cytosol]
   Genes: AK6

27. (No3)
   pmet_HMR_4002 [cytosol] + 7.0952e-07 prot_P00568 [extracellular] → AMP [cytosol] + ATP [cytosol]
   Genes: AK1

28. (No4)
   pmet_HMR_4002 [cytosol] + 7.0952e-07 prot_Q96M32 [extracellular] → AMP [cytosol] + ATP [cytosol]
   Genes: AK7

29. (No5)
   pmet_HMR_4002 [cytosol] + 2.3742e-06 prot_Q9UIJ7 [extracellular] → AMP [cytosol] + ATP [cytosol]
   Genes: AK3

30. (No6)
   pmet_HMR_4002 [cytosol] + 5.5556e-07 prot_Q5TCS8 [extracellular] → AMP [cytosol] + ATP [cytosol]
   Genes: AK9

31. (No7)
   pmet_HMR_4002 [cytosol] + 1.9841e-07 prot_P27144 [extracellular] → AMP [cytosol] + ATP [cytosol]
   Genes: AK4

32. (arm)
   2 ADP → pmet_HMR_4004  (mitochondria)
   Genes: AK2 or AK6 or AK1 or AK7 or AK3 or AK9 or AK4 or TAF9

33. (No1)
   7.0952e-07 prot_P54819 [extracellular] + pmet_HMR_4004 [mitochondria] → AMP [mitochondria] + ATP [mitochondria]
   Genes: AK2

34. (No2)
   7.0952e-07 prot_Q9Y3D8 [extracellular] + pmet_HMR_4004 [mitochondria] → AMP [mitochondria] + ATP [mitochondria]
   Genes: AK6

35. (No3)
   7.0952e-07 prot_P00568 [extracellular] + pmet_HMR_4004 [mitochondria] → AMP [mitochondria] + ATP [mitochondria]
   Genes: AK1

36. (No4)
   7.0952e-07 prot_Q96M32 [extracellular] + pmet_HMR_4004 [mitochondria] → AMP [mitochondria] + ATP [mitochondria]
   Genes: AK7

37. (No5)
   2.3742e-06 prot_Q9UIJ7 [extracellular] + pmet_HMR_4004 [mitochondria] → AMP [mitochondria] + ATP [mitochondria]
   Genes: AK3

38. (No6)
   5.5556e-07 prot_Q5TCS8 [extracellular] + pmet_HMR_4004 [mitochondria] → AMP [mitochondria] + ATP [mitochondria]
   Genes: AK9

39. (No7)
   1.9841e-07 prot_P27144 [extracellular] + pmet_HMR_4004 [mitochondria] → AMP [mitochondria] + ATP [mitochondria]
   Genes: AK4

40. (arm)
   AMP + H2O → pmet_HMR_4010  (cytosol)
   Genes: ACP3 or NT5C2 or NT5C3A or NT5C or NT5E or NT5C3B or RBAK or NT5M

41. (No1)
   pmet_HMR_4010 [cytosol] + 5.5556e-06 prot_P15309 [extracellular] → adenosine [cytosol] + Pi [cytosol]
   Genes: ACP3

42. (arm)
   adenosine + ATP → pmet_HMR_4012  (cytosol)
   Genes: ADK or DCK

43. (No1)
   pmet_HMR_4012 [cytosol] + 0.00055556 prot_P55263 [extracellular] → ADP [cytosol] + AMP [cytosol] + H+ [cytosol]
   Genes: ADK

44. (No2)
   pmet_HMR_4012 [cytosol] + 0.00069444 prot_P27707 [extracellular] → ADP [cytosol] + AMP [cytosol] + H+ [cytosol]
   Genes: DCK

45. (No1)
   adenosine [cytosol] + H2O [cytosol] + 1.5432e-06 prot_Q9NZK5 [extracellular] → inosine [cytosol] + NH3 [cytosol]
   Genes: ADA2

46. (No1)
   inosine [cytosol] + Pi [cytosol] + 4.9603e-06 prot_P00491 [extracellular] → hypoxanthine [cytosol] + ribose-1-phosphate [cytosol]
   Genes: PNP

47. (arm)
   2-deoxy-D-ribose-1-phosphate + hypoxanthine → pmet_HMR_4709  (cytosol)
   Genes: TYMP or PNP

48. (No1)
   3.3875e-05 prot_P19971 [extracellular] + pmet_HMR_4709 [cytosol] → deoxyinosine [cytosol] + Pi [cytosol]
   Genes: TYMP

49. (reversible) (arm)
   deoxyinosine + Pi → pmet_HMR_4709_REV  (cytosol)
   Genes: TYMP or PNP

50. (reversible) (No1)
   3.3875e-05 prot_P19971 [extracellular] + pmet_HMR_4709_REV [cytosol] → 2-deoxy-D-ribose-1-phosphate [cytosol] + hypoxanthine [cytosol]
   Genes: TYMP

51. (arm)
   2-deoxy-D-ribose-1-phosphate + guanine → pmet_HMR_4603  (cytosol)
   Genes: TYMP or PNP

52. (No1)
   pmet_HMR_4603 [cytosol] + 3.3875e-05 prot_P19971 [extracellular] → deoxyguanosine [cytosol] + Pi [cytosol]
   Genes: TYMP

53. (No1)
   ATP [cytosol] + deoxyguanosine [cytosol] + 9.2593e-05 prot_Q16854 [extracellular] → ADP [cytosol] + dGMP [cytosol] + H+ [cytosol]
   Genes: DGUOK

54. (arm)
   dGMP + H2O → pmet_HMR_4602  (cytosol)
   Genes: ACP3 or NT5C2 or NT5C3A or NT5C or NT5E or NT5C3B or RBAK or NT5M

55. (No1)
   9.6117e-07 prot_P15309 [extracellular] + pmet_HMR_4602 [cytosol] → deoxyguanosine [cytosol] + Pi [cytosol]
   Genes: ACP3

56. (reversible) (arm)
   deoxyguanosine + Pi → pmet_HMR_4603_REV  (cytosol)
   Genes: TYMP or PNP

57. (reversible) (No1)
   3.3875e-05 prot_P19971 [extracellular] + pmet_HMR_4603_REV [cytosol] → 2-deoxy-D-ribose-1-phosphate [cytosol] + guanine [cytosol]
   Genes: TYMP

58. (arm)
   2-deoxy-D-ribose-1-phosphate + adenine → pmet_HMR_4695  (cytosol)
   Genes: TYMP or PNP

59. (No1)
   3.3875e-05 prot_P19971 [extracellular] + pmet_HMR_4695 [cytosol] → deoxyadenosine [cytosol] + Pi [cytosol]
   Genes: TYMP

60. (No1)
   deoxyadenosine [cytosol] + H2O [cytosol] + 1.5432e-06 prot_Q9NZK5 [extracellular] → deoxyinosine [cytosol] + NH3 [cytosol]
   Genes: ADA2

61. (reversible) (arm)
   deoxyadenosine + Pi → pmet_HMR_4695_REV  (cytosol)
   Genes: TYMP or PNP

62. (reversible) (No1)
   3.3875e-05 prot_P19971 [extracellular] + pmet_HMR_4695_REV [cytosol] → 2-deoxy-D-ribose-1-phosphate [cytosol] + adenine [cytosol]
   Genes: TYMP

63. (reversible) (No1)
   adenine [cytosol] + PRPP [cytosol] + 9.9206e-05 prot_P07741 [extracellular] → AMP [cytosol] + PPi [cytosol]
   Genes: APRT

64. (reversible) (No2)
   2.5253e-06 prot_P00491 [extracellular] + pmet_HMR_4695_REV [cytosol] → 2-deoxy-D-ribose-1-phosphate [cytosol] + adenine [cytosol]
   Genes: PNP

65. (No2)
   2.5253e-06 prot_P00491 [extracellular] + pmet_HMR_4695 [cytosol] → deoxyadenosine [cytosol] + Pi [cytosol]
   Genes: PNP

66. (reversible) (No1)
   guanine [cytosol] + PRPP [cytosol] + 1.0893e-05 prot_P00492 [extracellular] → GMP [cytosol] + PPi [cytosol]
   Genes: HPRT1

67. (No1)
   GMP [cytosol] + H+ [cytosol] + NADPH [cytosol] + 0.00028011 prot_Q9P2T1 [extracellular] → IMP [cytosol] + NADP+ [cytosol] + NH3 [cytosol]
   Genes: GMPR2

68. (arm)
   H2O + IMP + NAD+ → pmet_HMR_4040  (cytosol)
   Genes: IMPDH1 or IMPDH2

69. (No1)
   pmet_HMR_4040 [cytosol] + 0.00023148 prot_P20839 [extracellular] → H+ [cytosol] + NADH [cytosol] + xanthosine-5-phosphate [cytosol]
   Genes: IMPDH1

70. (No1)
   ATP [cytosol] + glutamine [cytosol] + H2O [cytosol] + xanthosine-5-phosphate [cytosol] + 0.00064599 prot_P49915 [extracellular] → AMP [cytosol] + glutamate [cytosol] + GMP [cytosol] + 2 H+ [cytosol] + PPi [cytosol]
   Genes: GMPS

71. (arm)
   GMP + H2O → pmet_HMR_4449  (cytosol)
   Genes: ACP3 or NT5C2 or NT5C3A or NT5C or NT5E or NT5C3B or RBAK or NT5M

72. (No1)
   9.6117e-07 prot_P15309 [extracellular] + pmet_HMR_4449 [cytosol] → guanosine [cytosol] + Pi [cytosol]
   Genes: ACP3

73. (No1)
   guanosine [cytosol] + Pi [cytosol] + 8.9606e-06 prot_P00491 [extracellular] → guanine [cytosol] + ribose-1-phosphate [cytosol]
   Genes: PNP

74. (reversible) (No1)
   guanine [cytosol] + ribose-1-phosphate [cytosol] + 5.787e-06 prot_P00491 [extracellular] → guanosine [cytosol] + Pi [cytosol]
   Genes: PNP

75. (reversible) (No1)
   hypoxanthine [cytosol] + ribose-1-phosphate [cytosol] + 2.5253e-06 prot_P00491 [extracellular] → inosine [cytosol] + Pi [cytosol]
   Genes: PNP

76. (reversible) (No1)
   ribose-1-phosphate [cytosol] + xanthine [cytosol] + 2.5253e-06 prot_P00491 [extracellular] → Pi [cytosol] + xanthosine [cytosol]
   Genes: PNP

77. (No1)
   Pi [cytosol] + xanthosine [cytosol] + 6.9444e-05 prot_P00491 [extracellular] → ribose-1-phosphate [cytosol] + xanthine [cytosol]
   Genes: PNP

78. (No1)
   PRPP [cytosol] + xanthine [cytosol] + 9.5785e-05 prot_P00492 [extracellular] → PPi [cytosol] + xanthosine-5-phosphate [cytosol]
   Genes: HPRT1

79. (No1)
   ATP [cytosol] + NH3 [cytosol] + xanthosine-5-phosphate [cytosol] + 0.00029773 prot_P49915 [extracellular] → AMP [cytosol] + GMP [cytosol] + H+ [cytosol] + PPi [cytosol]
   Genes: GMPS

80. (No1)
   GMP [cytosol] + PPi [cytosol] + 4.7893e-05 prot_P00492 [extracellular] → guanine [cytosol] + PRPP [cytosol]
   Genes: HPRT1

81. (No1)
   glutamine [cytosol] + H2O [cytosol] + PRPP [cytosol] + 0.011223 prot_Q06203 [extracellular] → 5-phosphoribosylamine [cytosol] + glutamate [cytosol] + PPi [cytosol]
   Genes: PPAT

82. (No1)
   5-phosphoribosylamine [cytosol] + ATP [cytosol] + glycine [cytosol] + 3.7037e-05 prot_P22102 [extracellular] → ADP [cytosol] + GAR [cytosol] + H+ [cytosol] + Pi [cytosol]
   Genes: GART

83. (reversible) (No1)
   hypoxanthine [cytosol] + PRPP [cytosol] + 3.268e-05 prot_P00492 [extracellular] → IMP [cytosol] + PPi [cytosol]
   Genes: HPRT1

84. (arm)
   aspartate + GTP + IMP → pmet_HMR_4042  (cytosol)
   Genes: ADSS2 or ADSS1

85. (No1)
   pmet_HMR_4042 [cytosol] + 5.0505e-05 prot_P30520 [extracellular] → adenylosuccinate [cytosol] + GDP [cytosol] + 2 H+ [cytosol] + Pi [cytosol]
   Genes: ADSS2

86. (reversible) (arm)
   adenylosuccinate → pmet_HMR_4412_REV  (cytosol)
   Genes: TNRC6B or ADSL

87. (reversible) (No1)
   0.00015964 prot_Q9UPQ9 [extracellular] + pmet_HMR_4412_REV [cytosol] → AMP [cytosol] + fumarate [cytosol]
   Genes: TNRC6B

88. (arm)
   AMP + fumarate → pmet_HMR_4412  (cytosol)
   Genes: TNRC6B or ADSL

89. (No1)
   pmet_HMR_4412 [cytosol] + 9.5785e-05 prot_Q9UPQ9 [extracellular] → adenylosuccinate [cytosol]
   Genes: TNRC6B

90. (No2)
   pmet_HMR_4412 [cytosol] + 9.5785e-05 prot_P30566 [extracellular] → adenylosuccinate [cytosol]
   Genes: ADSL

91. (arm)
   AICAR + fumarate → pmet_HMR_4812  (cytosol)
   Genes: TNRC6B or ADSL

92. (No1)
   9.5785e-05 prot_Q9UPQ9 [extracellular] + pmet_HMR_4812 [cytosol] → SAICAR [cytosol]
   Genes: TNRC6B

93. (reversible) (arm)
   SAICAR → pmet_HMR_4812_REV  (cytosol)
   Genes: TNRC6B or ADSL

94. (reversible) (No1)
   3.11e-06 prot_Q9UPQ9 [extracellular] + pmet_HMR_4812_REV [cytosol] → AICAR [cytosol] + fumarate [cytosol]
   Genes: TNRC6B

95. (No1)
   10-formyl-THF [cytosol] + AICAR [cytosol] + 3.23e-05 prot_P31939 [extracellular] → FAICAR [cytosol] + THF [cytosol]
   Genes: ATIC

96. (No1)
   FAICAR [cytosol] + 3.23e-05 prot_P31939 [extracellular] → H2O [cytosol] + IMP [cytosol]
   Genes: ATIC

97. (arm)
   H2O + IMP → pmet_HMR_4417  (cytosol)
   Genes: ACP3 or NT5C2 or NT5C3A or NT5C or NT5E or NT5C3B or RBAK or NT5M

98. (No1)
   9.6117e-07 prot_P15309 [extracellular] + pmet_HMR_4417 [cytosol] → inosine [cytosol] + Pi [cytosol]
   Genes: ACP3

99. (No2)
   9.6117e-07 prot_P49902 [extracellular] + pmet_HMR_4417 [cytosol] → inosine [cytosol] + Pi [cytosol]
   Genes: NT5C2

100. (No3)
   9.6117e-07 prot_Q9H0P0 [extracellular] + pmet_HMR_4417 [cytosol] → inosine [cytosol] + Pi [cytosol]
   Genes: NT5C3A

101. (No4)
   2.8607e-07 prot_Q8TCD5 [extracellular] + pmet_HMR_4417 [cytosol] → inosine [cytosol] + Pi [cytosol]
   Genes: NT5C

102. (No5)
   9.6117e-07 prot_P21589 [extracellular] + pmet_HMR_4417 [cytosol] → inosine [cytosol] + Pi [cytosol]
   Genes: NT5E

103. (No6)
   9.6117e-07 prot_Q969T7 [extracellular] + pmet_HMR_4417 [cytosol] → inosine [cytosol] + Pi [cytosol]
   Genes: NT5C3B

104. (No7)
   2.8607e-07 prot_Q9NYW8 [extracellular] + pmet_HMR_4417 [cytosol] → inosine [cytosol] + Pi [cytosol]
   Genes: RBAK

105. (No8)
   2.8607e-07 prot_Q9NPB1 [extracellular] + pmet_HMR_4417 [cytosol] → inosine [cytosol] + Pi [cytosol]
   Genes: NT5M

106. (No1)
   IMP [cytosol] + PPi [cytosol] + 0.0073099 prot_P00492 [extracellular] → hypoxanthine [cytosol] + PRPP [cytosol]
   Genes: HPRT1

107. (reversible) (No1)
   H2O [cytosol] + IMP [cytosol] + 3.23e-05 prot_P31939 [extracellular] → FAICAR [cytosol]
   Genes: ATIC

108. (reversible) (No1)
   FAICAR [cytosol] + THF [cytosol] + 3.23e-05 prot_P31939 [extracellular] → 10-formyl-THF [cytosol] + AICAR [cytosol]
   Genes: ATIC

109. (reversible) (No2)
   3.11e-06 prot_P30566 [extracellular] + pmet_HMR_4812_REV [cytosol] → AICAR [cytosol] + fumarate [cytosol]
   Genes: ADSL

110. (No2)
   9.5785e-05 prot_P30566 [extracellular] + pmet_HMR_4812 [cytosol] → SAICAR [cytosol]
   Genes: ADSL

111. (reversible) (No2)
   0.00015964 prot_P30566 [extracellular] + pmet_HMR_4412_REV [cytosol] → AMP [cytosol] + fumarate [cytosol]
   Genes: ADSL

112. (No2)
   pmet_HMR_4042 [cytosol] + 5.0505e-05 prot_Q8N142 [extracellular] → adenylosuccinate [cytosol] + GDP [cytosol] + 2 H+ [cytosol] + Pi [cytosol]
   Genes: ADSS1

113. (reversible) (No1)
   ATP [cytosol] + GMP [cytosol] + 1.8519e-07 prot_Q16774 [extracellular] → ADP [cytosol] + GDP [cytosol]
   Genes: GUK1

114. (arm)
   H2O + xanthosine-5-phosphate → pmet_HMR_4705  (cytosol)
   Genes: ACP3 or NT5C2 or NT5C3A or NT5C or NT5E or NT5C3B or RBAK or NT5M

115. (No1)
   9.6117e-07 prot_P15309 [extracellular] + pmet_HMR_4705 [cytosol] → Pi [cytosol] + xanthosine [cytosol]
   Genes: ACP3

116. (No2)
   9.6117e-07 prot_P49902 [extracellular] + pmet_HMR_4705 [cytosol] → Pi [cytosol] + xanthosine [cytosol]
   Genes: NT5C2

117. (No3)
   9.6117e-07 prot_Q9H0P0 [extracellular] + pmet_HMR_4705 [cytosol] → Pi [cytosol] + xanthosine [cytosol]
   Genes: NT5C3A

118. (No4)
   2.8607e-07 prot_Q8TCD5 [extracellular] + pmet_HMR_4705 [cytosol] → Pi [cytosol] + xanthosine [cytosol]
   Genes: NT5C

119. (No5)
   9.6117e-07 prot_P21589 [extracellular] + pmet_HMR_4705 [cytosol] → Pi [cytosol] + xanthosine [cytosol]
   Genes: NT5E

120. (No6)
   9.6117e-07 prot_Q969T7 [extracellular] + pmet_HMR_4705 [cytosol] → Pi [cytosol] + xanthosine [cytosol]
   Genes: NT5C3B

121. (No7)
   2.8607e-07 prot_Q9NYW8 [extracellular] + pmet_HMR_4705 [cytosol] → Pi [cytosol] + xanthosine [cytosol]
   Genes: RBAK

122. (No8)
   2.8607e-07 prot_Q9NPB1 [extracellular] + pmet_HMR_4705 [cytosol] → Pi [cytosol] + xanthosine [cytosol]
   Genes: NT5M

123. (No2)
   9.6117e-07 prot_P49902 [extracellular] + pmet_HMR_4449 [cytosol] → guanosine [cytosol] + Pi [cytosol]
   Genes: NT5C2

124. (No3)
   9.6117e-07 prot_Q9H0P0 [extracellular] + pmet_HMR_4449 [cytosol] → guanosine [cytosol] + Pi [cytosol]
   Genes: NT5C3A

125. (No4)
   2.8607e-07 prot_Q8TCD5 [extracellular] + pmet_HMR_4449 [cytosol] → guanosine [cytosol] + Pi [cytosol]
   Genes: NT5C

126. (No5)
   9.6117e-07 prot_P21589 [extracellular] + pmet_HMR_4449 [cytosol] → guanosine [cytosol] + Pi [cytosol]
   Genes: NT5E

127. (No6)
   9.6117e-07 prot_Q969T7 [extracellular] + pmet_HMR_4449 [cytosol] → guanosine [cytosol] + Pi [cytosol]
   Genes: NT5C3B

128. (No7)
   2.8607e-07 prot_Q9NYW8 [extracellular] + pmet_HMR_4449 [cytosol] → guanosine [cytosol] + Pi [cytosol]
   Genes: RBAK

129. (No8)
   2.8607e-07 prot_Q9NPB1 [extracellular] + pmet_HMR_4449 [cytosol] → guanosine [cytosol] + Pi [cytosol]
   Genes: NT5M

130. (No2)
   pmet_HMR_4040 [cytosol] + 0.00023148 prot_P12268 [extracellular] → H+ [cytosol] + NADH [cytosol] + xanthosine-5-phosphate [cytosol]
   Genes: IMPDH2

131. (reversible) (No2)
   2.5253e-06 prot_P00491 [extracellular] + pmet_HMR_4603_REV [cytosol] → 2-deoxy-D-ribose-1-phosphate [cytosol] + guanine [cytosol]
   Genes: PNP

132. (No2)
   9.6117e-07 prot_P49902 [extracellular] + pmet_HMR_4602 [cytosol] → deoxyguanosine [cytosol] + Pi [cytosol]
   Genes: NT5C2

133. (No3)
   9.6117e-07 prot_Q9H0P0 [extracellular] + pmet_HMR_4602 [cytosol] → deoxyguanosine [cytosol] + Pi [cytosol]
   Genes: NT5C3A

134. (No4)
   2.8607e-07 prot_Q8TCD5 [extracellular] + pmet_HMR_4602 [cytosol] → deoxyguanosine [cytosol] + Pi [cytosol]
   Genes: NT5C

135. (No5)
   9.6117e-07 prot_P21589 [extracellular] + pmet_HMR_4602 [cytosol] → deoxyguanosine [cytosol] + Pi [cytosol]
   Genes: NT5E

136. (No6)
   9.6117e-07 prot_Q969T7 [extracellular] + pmet_HMR_4602 [cytosol] → deoxyguanosine [cytosol] + Pi [cytosol]
   Genes: NT5C3B

137. (No7)
   2.8607e-07 prot_Q9NYW8 [extracellular] + pmet_HMR_4602 [cytosol] → deoxyguanosine [cytosol] + Pi [cytosol]
   Genes: RBAK

138. (No8)
   2.8607e-07 prot_Q9NPB1 [extracellular] + pmet_HMR_4602 [cytosol] → deoxyguanosine [cytosol] + Pi [cytosol]
   Genes: NT5M

139. (reversible) (No1)
   ATP [cytosol] + dGMP [cytosol] + 5.4466e-07 prot_Q16774 [extracellular] → ADP [cytosol] + dGDP [cytosol]
   Genes: GUK1

140. (No1)
   dGDP [cytosol] + H+ [cytosol] + PEP [cytosol] + 2.3501e-07 prot_P14618 [extracellular] → dGTP [cytosol] + pyruvate [cytosol]
   Genes: PKM

141. (arm)
   ADP + dGTP → pmet_HMR_4570  (cytosol)
   Genes: NME1-NME2 or NME3 or NME4 or NME7 or NME6 or NME1 or NME2

142. (No1)
   1.9841e-07 prot_Q13232 [extracellular] + pmet_HMR_4570 [cytosol] → ATP [cytosol] + dGDP [cytosol]
   Genes: NME3

143. (No1)
   ADP [cytosol] + dGDP [cytosol] + 2.1368e-06 prot_Q16774 [extracellular] → ATP [cytosol] + dGMP [cytosol]
   Genes: GUK1

144. (reversible) (arm)
   ATP + dGDP → pmet_HMR_4570_REV  (cytosol)
   Genes: NME1-NME2 or NME3 or NME4 or NME7 or NME6 or NME1 or NME2

145. (reversible) (No1)
   1.0522e-06 prot_Q13232 [extracellular] + pmet_HMR_4570_REV [cytosol] → ADP [cytosol] + dGTP [cytosol]
   Genes: NME3

146. (reversible) (No2)
   1.0522e-06 prot_O00746 [extracellular] + pmet_HMR_4570_REV [cytosol] → ADP [cytosol] + dGTP [cytosol]
   Genes: NME4

147. (reversible) (No3)
   1.0522e-06 prot_Q9Y5B8 [extracellular] + pmet_HMR_4570_REV [cytosol] → ADP [cytosol] + dGTP [cytosol]
   Genes: NME7

148. (reversible) (No4)
   1.0522e-06 prot_O75414 [extracellular] + pmet_HMR_4570_REV [cytosol] → ADP [cytosol] + dGTP [cytosol]
   Genes: NME6

149. (reversible) (No5)
   1.0522e-06 prot_P15531 [extracellular] + pmet_HMR_4570_REV [cytosol] → ADP [cytosol] + dGTP [cytosol]
   Genes: NME1

150. (reversible) (No6)
   1.0522e-06 prot_P22392 [extracellular] + pmet_HMR_4570_REV [cytosol] → ADP [cytosol] + dGTP [cytosol]
   Genes: NME2

151. (No2)
   1.9841e-07 prot_O00746 [extracellular] + pmet_HMR_4570 [cytosol] → ATP [cytosol] + dGDP [cytosol]
   Genes: NME4

152. (No3)
   1.9841e-07 prot_Q9Y5B8 [extracellular] + pmet_HMR_4570 [cytosol] → ATP [cytosol] + dGDP [cytosol]
   Genes: NME7

153. (No4)
   1.9841e-07 prot_O75414 [extracellular] + pmet_HMR_4570 [cytosol] → ATP [cytosol] + dGDP [cytosol]
   Genes: NME6

154. (No5)
   1.9841e-07 prot_P15531 [extracellular] + pmet_HMR_4570 [cytosol] → ATP [cytosol] + dGDP [cytosol]
   Genes: NME1

155. (No6)
   1.9841e-07 prot_P22392 [extracellular] + pmet_HMR_4570 [cytosol] → ATP [cytosol] + dGDP [cytosol]
   Genes: NME2

156. (No2)
   5.787e-06 prot_P00491 [extracellular] + pmet_HMR_4603 [cytosol] → deoxyguanosine [cytosol] + Pi [cytosol]
   Genes: PNP

157. (reversible) (No2)
   0.00031211 prot_P00491 [extracellular] + pmet_HMR_4709_REV [cytosol] → 2-deoxy-D-ribose-1-phosphate [cytosol] + hypoxanthine [cytosol]
   Genes: PNP

158. (No2)
   2.5253e-06 prot_P00491 [extracellular] + pmet_HMR_4709 [cytosol] → deoxyinosine [cytosol] + Pi [cytosol]
   Genes: PNP

159. (No2)
   pmet_HMR_4010 [cytosol] + 9.6117e-07 prot_P49902 [extracellular] → adenosine [cytosol] + Pi [cytosol]
   Genes: NT5C2

160. (No3)
   pmet_HMR_4010 [cytosol] + 9.6117e-07 prot_Q9H0P0 [extracellular] → adenosine [cytosol] + Pi [cytosol]
   Genes: NT5C3A

161. (No4)
   pmet_HMR_4010 [cytosol] + 5.5556e-06 prot_Q8TCD5 [extracellular] → adenosine [cytosol] + Pi [cytosol]
   Genes: NT5C

162. (No5)
   pmet_HMR_4010 [cytosol] + 9.6117e-07 prot_P21589 [extracellular] → adenosine [cytosol] + Pi [cytosol]
   Genes: NT5E

163. (No6)
   pmet_HMR_4010 [cytosol] + 9.6117e-07 prot_Q969T7 [extracellular] → adenosine [cytosol] + Pi [cytosol]
   Genes: NT5C3B

164. (No7)
   pmet_HMR_4010 [cytosol] + 5.5556e-06 prot_Q9NYW8 [extracellular] → adenosine [cytosol] + Pi [cytosol]
   Genes: RBAK

165. (No8)
   pmet_HMR_4010 [cytosol] + 5.5556e-06 prot_Q9NPB1 [extracellular] → adenosine [cytosol] + Pi [cytosol]
   Genes: NT5M

166. (arm)
   AMP + H2O → pmet_HMR_4081  (extracellular)
   Genes: ACP3 or NT5C2 or NT5C3A or NT5C or NT5E or NT5C3B or RBAK or NT5M

167. (No1)
   5.5556e-06 prot_P15309 + pmet_HMR_4081 → adenosine + Pi  (extracellular)
   Genes: ACP3

168. (No1)
   adenosine + H2O + 1.5432e-06 prot_Q9NZK5 → inosine + NH3  (extracellular)
   Genes: ADA2

169. (No2)
   9.6117e-07 prot_P49902 + pmet_HMR_4081 → adenosine + Pi  (extracellular)
   Genes: NT5C2

170. (No3)
   9.6117e-07 prot_Q9H0P0 + pmet_HMR_4081 → adenosine + Pi  (extracellular)
   Genes: NT5C3A

171. (No4)
   5.5556e-06 prot_Q8TCD5 + pmet_HMR_4081 → adenosine + Pi  (extracellular)
   Genes: NT5C

172. (No5)
   9.6117e-07 prot_P21589 + pmet_HMR_4081 → adenosine + Pi  (extracellular)
   Genes: NT5E

173. (No6)
   9.6117e-07 prot_Q969T7 + pmet_HMR_4081 → adenosine + Pi  (extracellular)
   Genes: NT5C3B

174. (No7)
   5.5556e-06 prot_Q9NYW8 + pmet_HMR_4081 → adenosine + Pi  (extracellular)
   Genes: RBAK

175. (No8)
   5.5556e-06 prot_Q9NPB1 + pmet_HMR_4081 → adenosine + Pi  (extracellular)
   Genes: NT5M

176. (arm)
   AMP + H2O → pmet_HMR_4082  (mitochondria)
   Genes: ACP3 or NT5C2 or NT5C3A or NT5C or NT5E or NT5C3B or RBAK or NT5M

177. (No1)
   5.5556e-06 prot_P15309 [extracellular] + pmet_HMR_4082 [mitochondria] → adenosine [mitochondria] + Pi [mitochondria]
   Genes: ACP3

178. (No2)
   9.6117e-07 prot_P49902 [extracellular] + pmet_HMR_4082 [mitochondria] → adenosine [mitochondria] + Pi [mitochondria]
   Genes: NT5C2

179. (No3)
   9.6117e-07 prot_Q9H0P0 [extracellular] + pmet_HMR_4082 [mitochondria] → adenosine [mitochondria] + Pi [mitochondria]
   Genes: NT5C3A

180. (No4)
   5.5556e-06 prot_Q8TCD5 [extracellular] + pmet_HMR_4082 [mitochondria] → adenosine [mitochondria] + Pi [mitochondria]
   Genes: NT5C

181. (No5)
   9.6117e-07 prot_P21589 [extracellular] + pmet_HMR_4082 [mitochondria] → adenosine [mitochondria] + Pi [mitochondria]
   Genes: NT5E

182. (No6)
   9.6117e-07 prot_Q969T7 [extracellular] + pmet_HMR_4082 [mitochondria] → adenosine [mitochondria] + Pi [mitochondria]
   Genes: NT5C3B

183. (No7)
   5.5556e-06 prot_Q9NYW8 [extracellular] + pmet_HMR_4082 [mitochondria] → adenosine [mitochondria] + Pi [mitochondria]
   Genes: RBAK

184. (No8)
   5.5556e-06 prot_Q9NPB1 [extracellular] + pmet_HMR_4082 [mitochondria] → adenosine [mitochondria] + Pi [mitochondria]
   Genes: NT5M

185. (No1)
   ADP [cytosol] + GDP [cytosol] + 2.1368e-06 prot_Q16774 [extracellular] → ATP [cytosol] + GMP [cytosol]
   Genes: GUK1

186. (arm)
   GTP → pmet_HMR_4022  (cytosol)
   Genes: ADCY7 or ADCY3 or NPR2

187. (No1)
   8.1699e-06 prot_P51828 [extracellular] + pmet_HMR_4022 [cytosol] → cGMP [cytosol] + PPi [cytosol]
   Genes: ADCY7

188. (arm)
   cGMP + H2O → pmet_HMR_4048  (cytosol)
   Genes: PDE4A or PDE8A or PDE8B or PDE4D or PDE1B or IL18BP or PDE5A or PDE6D or PDE9A or PDE4B or PDE7A

189. (No1)
   0.00023343 prot_P27815 [extracellular] + pmet_HMR_4048 [cytosol] → GMP [cytosol] + H+ [cytosol]
   Genes: PDE4A

190. (No2)
   0.00023343 prot_O60658 [extracellular] + pmet_HMR_4048 [cytosol] → GMP [cytosol] + H+ [cytosol]
   Genes: PDE8A

191. (No3)
   0.00023343 prot_O95263 [extracellular] + pmet_HMR_4048 [cytosol] → GMP [cytosol] + H+ [cytosol]
   Genes: PDE8B

192. (No4)
   0.00023343 prot_Q08499 [extracellular] + pmet_HMR_4048 [cytosol] → GMP [cytosol] + H+ [cytosol]
   Genes: PDE4D

193. (No5)
   4.1646e-07 prot_Q01064 [extracellular] + pmet_HMR_4048 [cytosol] → GMP [cytosol] + H+ [cytosol]
   Genes: PDE1B

194. (No6)
   0.00012626 prot_O95998 [extracellular] + pmet_HMR_4048 [cytosol] → GMP [cytosol] + H+ [cytosol]
   Genes: IL18BP

195. (No7)
   0.00012626 prot_O76074 [extracellular] + pmet_HMR_4048 [cytosol] → GMP [cytosol] + H+ [cytosol]
   Genes: PDE5A

196. (No8)
   0.00012626 prot_O43924 [extracellular] + pmet_HMR_4048 [cytosol] → GMP [cytosol] + H+ [cytosol]
   Genes: PDE6D

197. (No9)
   0.00012626 prot_O76083 [extracellular] + pmet_HMR_4048 [cytosol] → GMP [cytosol] + H+ [cytosol]
   Genes: PDE9A

198. (No10)
   0.00023343 prot_Q07343 [extracellular] + pmet_HMR_4048 [cytosol] → GMP [cytosol] + H+ [cytosol]
   Genes: PDE4B

199. (No11)
   0.00023343 prot_Q13946 [extracellular] + pmet_HMR_4048 [cytosol] → GMP [cytosol] + H+ [cytosol]
   Genes: PDE7A

200. (No2)
   8.1699e-06 prot_O60266 [extracellular] + pmet_HMR_4022 [cytosol] → cGMP [cytosol] + PPi [cytosol]
   Genes: ADCY3

201. (No3)
   9.6787e-06 prot_P20594 [extracellular] + pmet_HMR_4022 [cytosol] → cGMP [cytosol] + PPi [cytosol]
   Genes: NPR2

202. (arm)
   AMP + H2O → pmet_HMR_4080  (cytosol)
   Genes: AMPD2 or AMPD3

203. (No1)
   pmet_HMR_4080 [cytosol] + 3.1611e-08 prot_Q01433 [extracellular] → IMP [cytosol] + NH3 [cytosol]
   Genes: AMPD2

204. (No2)
   pmet_HMR_4080 [cytosol] + 3.1611e-08 prot_Q01432 [extracellular] → IMP [cytosol] + NH3 [cytosol]
   Genes: AMPD3

205. (No1)
   AMP [cytosol] + PPi [cytosol] + 0.02924 prot_P07741 [extracellular] → adenine [cytosol] + PRPP [cytosol]
   Genes: APRT

206. (No1)
   AMP + PPi + 0.02924 prot_P07741 → adenine + PRPP  (extracellular)
   Genes: APRT

207. (reversible) (No1)
   adenine + PRPP + 9.9206e-05 prot_P07741 → AMP + PPi  (extracellular)
   Genes: APRT

208. (arm)
   GDP + H2O → pmet_HMR_4134  (extracellular)
   Genes: ENTPD2 or ENTPD1 or CANT1 or ENTPD5 or ENTPD4 or ENTPD6

209. (No1)
   0.030864 prot_Q9Y5L3 + pmet_HMR_4134 → GMP + H+ + Pi  (extracellular)
   Genes: ENTPD2

210. (arm)
   GMP + H2O → pmet_HMR_4450  (extracellular)
   Genes: ACP3 or NT5C2 or NT5C3A or NT5C or NT5E or NT5C3B or RBAK or NT5M

211. (No1)
   9.6117e-07 prot_P15309 + pmet_HMR_4450 → guanosine + Pi  (extracellular)
   Genes: ACP3

212. (No2)
   9.6117e-07 prot_P49902 + pmet_HMR_4450 → guanosine + Pi  (extracellular)
   Genes: NT5C2

213. (No3)
   9.6117e-07 prot_Q9H0P0 + pmet_HMR_4450 → guanosine + Pi  (extracellular)
   Genes: NT5C3A

214. (No4)
   2.8607e-07 prot_Q8TCD5 + pmet_HMR_4450 → guanosine + Pi  (extracellular)
   Genes: NT5C

215. (No5)
   9.6117e-07 prot_P21589 + pmet_HMR_4450 → guanosine + Pi  (extracellular)
   Genes: NT5E

216. (No6)
   9.6117e-07 prot_Q969T7 + pmet_HMR_4450 → guanosine + Pi  (extracellular)
   Genes: NT5C3B

217. (No7)
   2.8607e-07 prot_Q9NYW8 + pmet_HMR_4450 → guanosine + Pi  (extracellular)
   Genes: RBAK

218. (No8)
   2.8607e-07 prot_Q9NPB1 + pmet_HMR_4450 → guanosine + Pi  (extracellular)
   Genes: NT5M

219. (No2)
   2.6787e-06 prot_P49961 + pmet_HMR_4134 → GMP + H+ + Pi  (extracellular)
   Genes: ENTPD1

220. (No3)
   1.1671e-06 prot_Q8WVQ1 + pmet_HMR_4134 → GMP + H+ + Pi  (extracellular)
   Genes: CANT1

221. (No4)
   7.2527e-08 prot_O75356 + pmet_HMR_4134 → GMP + H+ + Pi  (extracellular)
   Genes: ENTPD5

222. (No5)
   1.1671e-06 prot_Q9Y227 + pmet_HMR_4134 → GMP + H+ + Pi  (extracellular)
   Genes: ENTPD4

223. (No6)
   1.1671e-06 prot_O75354 + pmet_HMR_4134 → GMP + H+ + Pi  (extracellular)
   Genes: ENTPD6

224. (No1)
   ADP [mitochondria] + GDP [mitochondria] + 2.1368e-06 prot_Q16774 [extracellular] → ATP [mitochondria] + GMP [mitochondria]
   Genes: GUK1

Subsystem: Purine metabolism